Salmonella_KBase_DEMETER (hzauzqy/Exogenous-Nutrients): Peptide metabolism
Organism: an organism or community that the file does not name
18 reactions and 7 genes.

1. Hydrolysis of L-alanyl-L-aspartate
   L-alanyl-L-aspartate + H2O <=> L-alanine + L-aspartate  (cytosol)
   Genes: Salmonella_bongori_N268_08.fna_assembly.RAST.CDS.217 or Salmonella_bongori_N268_08.fna_assembly.RAST.CDS.4600 or Salmonella_bongori_N268_08.fna_assembly.RAST.CDS.2576 or Salmonella_bongori_N268_08.fna_assembly.RAST.CDS.937 or Salmonella_bongori_N268_08.fna_assembly.RAST.CDS.938 or Salmonella_bongori_N268_08.fna_assembly.RAST.CDS.4509 or Salmonella_bongori_N268_08.fna_assembly.RAST.CDS.4600 or Salmonella_bongori_N268_08.fna_assembly.RAST.CDS.2690

2. Hydrolysis of L-alanyl-L-glutamine
   L-alanyl-L-glutamine + H2O <=> L-alanine + L-glutamine  (cytosol)
   Genes: Salmonella_bongori_N268_08.fna_assembly.RAST.CDS.217 or Salmonella_bongori_N268_08.fna_assembly.RAST.CDS.4600 or Salmonella_bongori_N268_08.fna_assembly.RAST.CDS.2576 or Salmonella_bongori_N268_08.fna_assembly.RAST.CDS.937 or Salmonella_bongori_N268_08.fna_assembly.RAST.CDS.938 or Salmonella_bongori_N268_08.fna_assembly.RAST.CDS.4509 or Salmonella_bongori_N268_08.fna_assembly.RAST.CDS.4600 or Salmonella_bongori_N268_08.fna_assembly.RAST.CDS.2690

3. Hydrolysis of L-alanyl-L-glutamate
   L-alanyl-L-glutamate + H2O <=> L-alanine + L-glutamate  (cytosol)
   Genes: Salmonella_bongori_N268_08.fna_assembly.RAST.CDS.217 or Salmonella_bongori_N268_08.fna_assembly.RAST.CDS.4600 or Salmonella_bongori_N268_08.fna_assembly.RAST.CDS.2576 or Salmonella_bongori_N268_08.fna_assembly.RAST.CDS.938 or Salmonella_bongori_N268_08.fna_assembly.RAST.CDS.937 or Salmonella_bongori_N268_08.fna_assembly.RAST.CDS.4509 or Salmonella_bongori_N268_08.fna_assembly.RAST.CDS.4600 or Salmonella_bongori_N268_08.fna_assembly.RAST.CDS.2690

4. Hydrolysis of L-alanylglycine
   L-alanylglycine + H2O <=> L-alanine + Glycine  (cytosol)
   Genes: Salmonella_bongori_N268_08.fna_assembly.RAST.CDS.217 or Salmonella_bongori_N268_08.fna_assembly.RAST.CDS.4600 or Salmonella_bongori_N268_08.fna_assembly.RAST.CDS.2576 or Salmonella_bongori_N268_08.fna_assembly.RAST.CDS.938 or Salmonella_bongori_N268_08.fna_assembly.RAST.CDS.937 or Salmonella_bongori_N268_08.fna_assembly.RAST.CDS.4509 or Salmonella_bongori_N268_08.fna_assembly.RAST.CDS.4600 or Salmonella_bongori_N268_08.fna_assembly.RAST.CDS.2690

5. Hydrolysis of L-alanyl-L-histidine
   L-alanyl-L-histidine + H2O <=> L-alanine + L-histidine  (cytosol)
   Genes: Salmonella_bongori_N268_08.fna_assembly.RAST.CDS.217 or Salmonella_bongori_N268_08.fna_assembly.RAST.CDS.4600 or Salmonella_bongori_N268_08.fna_assembly.RAST.CDS.2576 or Salmonella_bongori_N268_08.fna_assembly.RAST.CDS.937 or Salmonella_bongori_N268_08.fna_assembly.RAST.CDS.938 or Salmonella_bongori_N268_08.fna_assembly.RAST.CDS.4509 or Salmonella_bongori_N268_08.fna_assembly.RAST.CDS.4600 or Salmonella_bongori_N268_08.fna_assembly.RAST.CDS.2690

6. Hydrolysis of L-alanyl-L-leucine
   L-alanyl-L-leucine + H2O <=> L-alanine + L-leucine  (cytosol)
   Genes: Salmonella_bongori_N268_08.fna_assembly.RAST.CDS.217 or Salmonella_bongori_N268_08.fna_assembly.RAST.CDS.4600 or Salmonella_bongori_N268_08.fna_assembly.RAST.CDS.2576 or Salmonella_bongori_N268_08.fna_assembly.RAST.CDS.937 or Salmonella_bongori_N268_08.fna_assembly.RAST.CDS.938 or Salmonella_bongori_N268_08.fna_assembly.RAST.CDS.4509 or Salmonella_bongori_N268_08.fna_assembly.RAST.CDS.4600 or Salmonella_bongori_N268_08.fna_assembly.RAST.CDS.2690

7. Hydrolysis of L-alanyl-L-threonine
   L-alanyl-L-threonine + H2O <=> L-alanine + L-threonine  (cytosol)
   Genes: Salmonella_bongori_N268_08.fna_assembly.RAST.CDS.217 or Salmonella_bongori_N268_08.fna_assembly.RAST.CDS.4600 or Salmonella_bongori_N268_08.fna_assembly.RAST.CDS.2576 or Salmonella_bongori_N268_08.fna_assembly.RAST.CDS.938 or Salmonella_bongori_N268_08.fna_assembly.RAST.CDS.937 or Salmonella_bongori_N268_08.fna_assembly.RAST.CDS.4509 or Salmonella_bongori_N268_08.fna_assembly.RAST.CDS.4600 or Salmonella_bongori_N268_08.fna_assembly.RAST.CDS.2690

8. Hydrolysis of L-methionyl-L-alanine
   H2O + L-methionyl-L-alanine <=> L-alanine + L-methionine  (cytosol)
   Genes: Salmonella_bongori_N268_08.fna_assembly.RAST.CDS.217 or Salmonella_bongori_N268_08.fna_assembly.RAST.CDS.4600 or Salmonella_bongori_N268_08.fna_assembly.RAST.CDS.2576 or Salmonella_bongori_N268_08.fna_assembly.RAST.CDS.937 or Salmonella_bongori_N268_08.fna_assembly.RAST.CDS.938 or Salmonella_bongori_N268_08.fna_assembly.RAST.CDS.4509 or Salmonella_bongori_N268_08.fna_assembly.RAST.CDS.4600 or Salmonella_bongori_N268_08.fna_assembly.RAST.CDS.2690

9. Hydrolysis of Glycyl-L-methionine
   Glycyl-L-methionine + H2O <=> Glycine + L-methionine  (cytosol)
   Genes: Salmonella_bongori_N268_08.fna_assembly.RAST.CDS.217 or Salmonella_bongori_N268_08.fna_assembly.RAST.CDS.4600 or Salmonella_bongori_N268_08.fna_assembly.RAST.CDS.2576 or Salmonella_bongori_N268_08.fna_assembly.RAST.CDS.937 or Salmonella_bongori_N268_08.fna_assembly.RAST.CDS.938 or Salmonella_bongori_N268_08.fna_assembly.RAST.CDS.4509 or Salmonella_bongori_N268_08.fna_assembly.RAST.CDS.4600 or Salmonella_bongori_N268_08.fna_assembly.RAST.CDS.2690

10. Hydrolysis of Glycyl-L-asparagine
   Glycyl-L-asparagine + H2O <=> L-asparagine + Glycine  (cytosol)
   Genes: Salmonella_bongori_N268_08.fna_assembly.RAST.CDS.217 or Salmonella_bongori_N268_08.fna_assembly.RAST.CDS.4600 or Salmonella_bongori_N268_08.fna_assembly.RAST.CDS.2576 or Salmonella_bongori_N268_08.fna_assembly.RAST.CDS.937 or Salmonella_bongori_N268_08.fna_assembly.RAST.CDS.938 or Salmonella_bongori_N268_08.fna_assembly.RAST.CDS.4509 or Salmonella_bongori_N268_08.fna_assembly.RAST.CDS.4600 or Salmonella_bongori_N268_08.fna_assembly.RAST.CDS.2690

11. Hydrolysis of Glycyl-L-aspartate
   Glycyl-L-aspartate + H2O <=> L-aspartate + Glycine  (cytosol)
   Genes: Salmonella_bongori_N268_08.fna_assembly.RAST.CDS.217 or Salmonella_bongori_N268_08.fna_assembly.RAST.CDS.4600 or Salmonella_bongori_N268_08.fna_assembly.RAST.CDS.2576 or Salmonella_bongori_N268_08.fna_assembly.RAST.CDS.938 or Salmonella_bongori_N268_08.fna_assembly.RAST.CDS.937 or Salmonella_bongori_N268_08.fna_assembly.RAST.CDS.4509 or Salmonella_bongori_N268_08.fna_assembly.RAST.CDS.4600 or Salmonella_bongori_N268_08.fna_assembly.RAST.CDS.2690

12. Hydrolysis of Glycyl-L-glutamine
   Glycyl-L-glutamine + H2O <=> L-glutamine + Glycine  (cytosol)
   Genes: Salmonella_bongori_N268_08.fna_assembly.RAST.CDS.217 or Salmonella_bongori_N268_08.fna_assembly.RAST.CDS.4600 or Salmonella_bongori_N268_08.fna_assembly.RAST.CDS.2576 or Salmonella_bongori_N268_08.fna_assembly.RAST.CDS.937 or Salmonella_bongori_N268_08.fna_assembly.RAST.CDS.938 or Salmonella_bongori_N268_08.fna_assembly.RAST.CDS.4509 or Salmonella_bongori_N268_08.fna_assembly.RAST.CDS.4600 or Salmonella_bongori_N268_08.fna_assembly.RAST.CDS.2690

13. Hydrolysis of Glycyl-L-glutamate
   Glycyl-L-glutamate + H2O <=> L-glutamate + Glycine  (cytosol)
   Genes: Salmonella_bongori_N268_08.fna_assembly.RAST.CDS.217 or Salmonella_bongori_N268_08.fna_assembly.RAST.CDS.4600 or Salmonella_bongori_N268_08.fna_assembly.RAST.CDS.2576 or Salmonella_bongori_N268_08.fna_assembly.RAST.CDS.937 or Salmonella_bongori_N268_08.fna_assembly.RAST.CDS.938 or Salmonella_bongori_N268_08.fna_assembly.RAST.CDS.4509 or Salmonella_bongori_N268_08.fna_assembly.RAST.CDS.4600 or Salmonella_bongori_N268_08.fna_assembly.RAST.CDS.2690

14. Hydrolysis of Glycylleucine, EC 3.4.11.2
   Glycylleucine + H2O <=> Glycine + L-leucine  (cytosol)
   Genes: Salmonella_bongori_N268_08.fna_assembly.RAST.CDS.217 or Salmonella_bongori_N268_08.fna_assembly.RAST.CDS.4600 or Salmonella_bongori_N268_08.fna_assembly.RAST.CDS.2576 or Salmonella_bongori_N268_08.fna_assembly.RAST.CDS.937 or Salmonella_bongori_N268_08.fna_assembly.RAST.CDS.938 or Salmonella_bongori_N268_08.fna_assembly.RAST.CDS.4509 or Salmonella_bongori_N268_08.fna_assembly.RAST.CDS.4600 or Salmonella_bongori_N268_08.fna_assembly.RAST.CDS.2690

15. Hydrolysis of Glycylphenylalanine, EC 3.4.11.2, 3.4.13
   Glycylphenylalanine + H2O <=> Glycine + L-phenylalanine  (cytosol)
   Genes: Salmonella_bongori_N268_08.fna_assembly.RAST.CDS.217 or Salmonella_bongori_N268_08.fna_assembly.RAST.CDS.4600 or Salmonella_bongori_N268_08.fna_assembly.RAST.CDS.2576 or Salmonella_bongori_N268_08.fna_assembly.RAST.CDS.937 or Salmonella_bongori_N268_08.fna_assembly.RAST.CDS.938 or Salmonella_bongori_N268_08.fna_assembly.RAST.CDS.4509 or Salmonella_bongori_N268_08.fna_assembly.RAST.CDS.4600 or Salmonella_bongori_N268_08.fna_assembly.RAST.CDS.2690

16. Hydrolysis of Prolylglycine, EC 3.4.13.18
   Glycylproline + H2O <=> Glycine + L-proline  (cytosol)
   Genes: Salmonella_bongori_N268_08.fna_assembly.RAST.CDS.217 or Salmonella_bongori_N268_08.fna_assembly.RAST.CDS.4600 or Salmonella_bongori_N268_08.fna_assembly.RAST.CDS.2576 or Salmonella_bongori_N268_08.fna_assembly.RAST.CDS.938 or Salmonella_bongori_N268_08.fna_assembly.RAST.CDS.937 or Salmonella_bongori_N268_08.fna_assembly.RAST.CDS.4509 or Salmonella_bongori_N268_08.fna_assembly.RAST.CDS.4600 or Salmonella_bongori_N268_08.fna_assembly.RAST.CDS.2690

17. Hydrolysis of Glycyl-L-tyrosine
   Glycyl-L-tyrosine + H2O <=> Glycine + L-tyrosine  (cytosol)
   Genes: Salmonella_bongori_N268_08.fna_assembly.RAST.CDS.217 or Salmonella_bongori_N268_08.fna_assembly.RAST.CDS.4600 or Salmonella_bongori_N268_08.fna_assembly.RAST.CDS.2576 or Salmonella_bongori_N268_08.fna_assembly.RAST.CDS.938 or Salmonella_bongori_N268_08.fna_assembly.RAST.CDS.937 or Salmonella_bongori_N268_08.fna_assembly.RAST.CDS.4509 or Salmonella_bongori_N268_08.fna_assembly.RAST.CDS.4600 or Salmonella_bongori_N268_08.fna_assembly.RAST.CDS.2690

18. Gly-Cys aminopeptidase
   Gly-Cys + H2O => L-cysteine + Glycine  (cytosol)
   Genes: Salmonella_bongori_N268_08.fna_assembly.RAST.CDS.217 or Salmonella_bongori_N268_08.fna_assembly.RAST.CDS.4600 or Salmonella_bongori_N268_08.fna_assembly.RAST.CDS.2576 or Salmonella_bongori_N268_08.fna_assembly.RAST.CDS.937 or Salmonella_bongori_N268_08.fna_assembly.RAST.CDS.938 or Salmonella_bongori_N268_08.fna_assembly.RAST.CDS.4509 or Salmonella_bongori_N268_08.fna_assembly.RAST.CDS.4600 or Salmonella_bongori_N268_08.fna_assembly.RAST.CDS.2690

Genes: Salmonella_bongori_N268_08.fna_assembly.RAST.CDS.217, Salmonella_bongori_N268_08.fna_assembly.RAST.CDS.4600, Salmonella_bongori_N268_08.fna_assembly.RAST.CDS.2576, Salmonella_bongori_N268_08.fna_assembly.RAST.CDS.937, Salmonella_bongori_N268_08.fna_assembly.RAST.CDS.938, Salmonella_bongori_N268_08.fna_assembly.RAST.CDS.4509, Salmonella_bongori_N268_08.fna_assembly.RAST.CDS.2690